THRBIOSYN-GS in an organism or community that the file does not name
Subsystem of GCA_002925905.1 (dienerlab/2026_strain_course), a genome-scale metabolic model of an organism or community that the file does not name. It holds 7 reactions and 8 genes.

1. ATP:L-aspartate 4-phosphotransferase, EC 2.7.2.4
   ATP + L-Aspartate <=> ADP + 4-Phospho-L-aspartate  (cytosol)
   Genes: PRDB01000001_1_354 or PRDB01000001_1_520 or PRDB01000001_1_951
   KEGG R00480; MetaNetX MNXR96085

2. L-Aspartate-4-semialdehyde:NADP+ oxidoreductase (phosphorylating), EC 1.2.1.11
   Phosphate + NADP + L-Aspartate4-semialdehyde <=> H+ + NADPH + 4-Phospho-L-aspartate  (cytosol)
   Genes: PRDB01000002_1_36 or PRDB01000004_1_427 or PRDB01000009_1_50
   KEGG R02291; MetaNetX MNXR96039

3. L-Homoserine:NAD+ oxidoreductase, EC 1.1.1.3
   H+ + NADH + L-Aspartate4-semialdehyde => NAD + L-Homoserine  (cytosol)
   Genes: PRDB01000001_1_354 or PRDB01000001_1_951
   KEGG R01773; MetaNetX MNXR100735

4. ATP:L-homoserine O-phosphotransferase, EC 2.7.1.39
   ATP + L-Homoserine => H+ + ADP + O-Phospho-L-homoserine  (cytosol)
   Genes: PRDB01000001_1_952
   KEGG R01771; MetaNetX MNXR100737

5. O-phospho-L-homoserine phosphate-lyase (adding water;L-threonine-forming), EC 4.2.3.1
   H2O + O-Phospho-L-homoserine <=> Phosphate + L-Threonine  (cytosol)
   Genes: PRDB01000001_1_953
   KEGG R01466; MetaNetX MNXR104846

6. L-Homoserine:NADP+ oxidoreductase, EC 1.1.1.3
   H+ + NADPH + L-Aspartate4-semialdehyde => NADP + L-Homoserine  (cytosol)
   Genes: PRDB01000001_1_354 or PRDB01000001_1_951
   KEGG R01775; MetaNetX MNXR100734

7. O-Phospho-4-hydroxy-L-threonine phospho-lyase (adding water), EC 4.2.3.1
   H2O + 4-(Phosphonooxy)-threonine <=> Phosphate + 4-Hydroxy-L-threonine  (cytosol)
   Genes: PRDB01000001_1_953
   KEGG R05086; MetaNetX MNXR95024

Genes: PRDB01000001_1_354, PRDB01000001_1_520, PRDB01000001_1_951, PRDB01000001_1_953, PRDB01000001_1_952, PRDB01000002_1_36, PRDB01000004_1_427, PRDB01000009_1_50